Glutamate Metabolism in an organism or community that the file does not name
Subsystem of iSDY_1059 (pascalaldo/bigg_models_data), a genome-scale metabolic model of an organism or community that the file does not name. It holds 5 reactions and 7 genes.

1. glutaminase, EC 1.4.1.13, 1.4.7.1, 3.5.1.2
   H2O + L-Glutamine → Ammonium + L-Glutamate  (periplasm)
   Genes: SDY_3115

2. glutamine synthetase, EC 6.3.1.2
   ATP + L-Glutamate + Ammonium → H+ + Phosphate + ADP + L-Glutamine  (cytosol)
   Genes: SDY_3873 or puuA

3. glutaminase, EC 1.4.1.13, 1.4.7.1, 3.5.1.2
   L-Glutamine + H2O → L-Glutamate + Ammonium  (cytosol)
   Genes: SDY_1718 or SDY_1631

4. Glutamate Decarboxylase, EC 4.1.1.15
   H+ + L-Glutamate → 4-Aminobutanoate + CO2  (cytosol)
   Genes: SDY_1615

5. glutamate dehydrogenase (NADP), EC 1.4.1.13, 1.4.1.3, 1.4.1.4
   NADP+ + H2O + L-Glutamate ⇌ 2-Oxoglutarate + H+ + NADPH + Ammonium  (cytosol)
   Genes: SDY_1514